One subsystem of Path2Models BMID000000142637, a genome-scale metabolic model of Streptomyces sp. PAMC26508: 14 reactions and 12 genes.
The model assigns no subsystems; reactions are grouped by the KEGG pathway of their KEGG reaction, so a group may be only a fragment of its pathway. Arrows are two-way because the pipeline did not curate directions.

1. UDP-N-acetylmuramoyl-L-alanyl-D-glutamyl-meso-2,6-diaminoheptanedioate:D-alanyl-D-alanine ligase(ADP-forming), EC 6.3.2.10, 6.3.2.15
   H(+) + UDP-N-acetylmuramoyl-L-alanyl-D-glutamyl-6-carboxy-L-lysyl-D-alanyl-D-alanine + ADP + phosphate ⇌ UDP-N-acetylmuramoyl-L-alanyl-D-gamma-glutamyl-meso-2,6-diaminoheptanedioate(4-) + ATP + D-alanyl-D-alanine  (intracellular)
   Genes: F750_1949

2. D-alanine:D-alanine ligase (ADP-forming), EC 6.3.2.4
   H(+) + D-alanyl-D-alanine + ADP + phosphate ⇌ 2 D-alanine zwitterion + ATP  (intracellular)
   Genes: F750_5104

3. UDP-N-acetylmuramoyl-L-alanyl-D-glutamyl-L-lysine:alanyl-D-alanine ligase (ADP-forming), EC 6.3.2.10
   H(+) + ADP + UDP-N-acetyl-alpha-D-muramoyl-L-alanyl-gamma-D-glutamyl-L-lysyl-D-alanyl-D-alanine + phosphate ⇌ ATP + D-alanyl-D-alanine + UDP-N-acetylmuramoyl-L-alanyl-D-gamma-glutamyl-L-lysine(3-)  (intracellular)
   Genes: F750_1949

4. UDP-N-acetylmuramoyl-L-alanyl-D-glutamate:(L)-meso-2,6-diaminoheptanedioate gamma-ligase (ADP-forming), EC 6.3.2.13
   H(+) + UDP-N-acetylmuramoyl-L-alanyl-D-gamma-glutamyl-meso-2,6-diaminoheptanedioate(4-) + ADP + phosphate ⇌ ATP + meso-2,6-diaminopimelic acid dizwitterion + UDP-N-acetylmuramoyl-L-alanyl-D-glutamate(4-)  (intracellular)
   Genes: F750_1950 or F750_6529

5. UDP-N-acetylmuramoyl-L-alanine:D-glutamate ligase(ADP-forming), EC 6.3.2.9
   H(+) + ADP + phosphate + UDP-N-acetylmuramoyl-L-alanyl-D-glutamate(4-) ⇌ UDP-N-acetylmuramoyl-L-alaninate(3-) + ATP + D-glutamate  (intracellular)
   Genes: F750_1947

6. UDP-N-acetylmuramate:L-alanine ligase (ADP-forming), EC 6.3.2.8
   H(+) + UDP-N-acetylmuramoyl-L-alaninate(3-) + ADP + phosphate ⇌ ATP + L-alanine zwitterion + UDP-N-acetyl-alpha-D-muramate  (intracellular)
   Genes: F750_5641

7. UDP-N-acetylmuramate:NADP+ oxidoreductase, EC 1.1.1.158
   H(+) + NADH(2-) + UDP-N-acetyl-3-O-(1-carboxylatovinyl)-alpha-D-glucosamine ⇌ UDP-N-acetyl-alpha-D-muramate + NAD(+)  (intracellular)
   Genes: F750_4242

8. UDP-N-acetylmuramate:NADP+ oxidoreductase, EC 1.1.1.158
   H(+) + UDP-N-acetyl-3-O-(1-carboxylatovinyl)-alpha-D-glucosamine + NADPH ⇌ NADP(+) + UDP-N-acetyl-alpha-D-muramate  (intracellular)
   Genes: F750_4242

9. undecaprenyl-diphosphate phosphohydrolase, EC 3.6.1.27
   H2O + Undecaprenyl diphosphate ⇌ H(+) + ditrans,octacis-undecaprenyl phosphate + phosphate  (intracellular)
   Genes: F750_1083

10. UDPMurAc(oyl-L-Ala-D-gamma-Glu-L-Lys-D-Ala-D-Ala):undecaprenyl-phosphate phospho-N-acetylmuramoyl-pentapeptide-transferase, EC 2.7.8.13
   undecaprenyldiphosphonato-N-acetylmuramoyl-L-alanyl-D-gamma-glutamyl-L-lysyl-D-alanyl-D-alanine + UMP(2-) ⇌ UDP-N-acetyl-alpha-D-muramoyl-L-alanyl-gamma-D-glutamyl-L-lysyl-D-alanyl-D-alanine + ditrans,octacis-undecaprenyl phosphate  (intracellular)
   Genes: F750_1948

11. UDP-N-acetylmuramoyl-L-alanyl-gamma-D-glutamyl-meso-2,6-diaminopimeloyl-D-alanyl-D-alanine:undecaprenyl-phosphate phospho-N-acetylmuramoyl-pentapeptide-transferase, EC 2.7.8.13
   UDP-N-acetylmuramoyl-L-alanyl-D-glutamyl-6-carboxy-L-lysyl-D-alanyl-D-alanine + ditrans,octacis-undecaprenyl phosphate ⇌ N-acetylmuramoyl-L-alanyl-D-glutamyl-meso-2,6-diaminopimelyl-D-alanyl-D-alanine-diphosphoundecaprenol + UMP(2-)  (intracellular)
   Genes: F750_1948

12. UDP-N-acetyl-D-glucosamine:undecaprenyl-diphospho-N-acetylmuramoyl-L-alanyl-gamma-D-glutamyl-meso-2,6-diaminopimeloyl-D-alanyl-D-alanine 4-beta-N-acetylglucosaminlytransferase, EC 2.4.1.227
   H(+) + N-acetylmuramoyl-L-alanyl-D-glutamyl-meso-2,6-diaminopimelyl-D-alanyl-D-alanine-diphosphoundecaprenyl-N-acetylglucosamine + UDP ⇌ N-acetylmuramoyl-L-alanyl-D-glutamyl-meso-2,6-diaminopimelyl-D-alanyl-D-alanine-diphosphoundecaprenol + UDP-N-acetyl-alpha-D-glucosamine(2-)  (intracellular)
   Genes: F750_1945

13. Phosphoenolpyruvate:UDP-N-acetyl-D-glucosamine 1-carboxyvinyl-transferase, EC 2.5.1.7
   UDP-N-acetyl-alpha-D-glucosamine(2-) + phosphoenolpyruvate ⇌ UDP-N-acetyl-3-O-(1-carboxylatovinyl)-alpha-D-glucosamine + phosphate  (intracellular)
   Genes: F750_2779 or F750_5578

14. UDP-N-acetyl-D-glucosamine:N-acetyl-alpha-D-muramyl(oyl-L-Ala-gamma-D-Glu-L-Lys-D-Ala-D-Ala)-diphosphoundecaprenol 4-beta-N-acetylglucosaminlytransferase, EC 2.4.1.227
   H(+) + undecaprenyldiphosphonato-N-acetyl-(N-acetylglucosaminyl)muramoyl-L-alanyl-gamma-D-glutamyl-L-lysyl-D-alanyl-D-alanine + UDP ⇌ undecaprenyldiphosphonato-N-acetylmuramoyl-L-alanyl-D-gamma-glutamyl-L-lysyl-D-alanyl-D-alanine + UDP-N-acetyl-alpha-D-glucosamine(2-)  (intracellular)
   Genes: F750_1945

Subsystem: Peptidoglycan biosynthesis